Serinicoccus-marinus (paromita98/RECONSTRUCTION-OF-GENOME-SCALE-METABOLIC-MODEL): ethylene biosynthesis II (microbes)
Organism: Serinicoccus marinus
7 reactions and 5 genes.

1. L-Glutamate 5-semialdehyde:NAD+ oxidoreductase, EC 1.2.1.88, 1.5.1.12
   H2O + NAD + L-Glutamate5-semialdehyde → 2 H+ + NADH + L-Glutamate  (cytosol)
   Genes: NZ_CP043808_1_1073696_1075090 or NZ_CP043808_1_118565_117198 or NZ_CP043808_1_1243230_1244666 or NZ_CP043808_1_913564_915120

2. L-glutamate 5-semialdehyde dehydratase (spontaneous)
   L-Glutamate5-semialdehyde → H2O + H+ + 1-Pyrroline-5-carboxylate  (cytosol)

3. (S)-1-pyrroline-5-carboxylate:NAD+ oxidoreductase, EC 1.2.1.88, 1.5.1.12
   2 H2O + NAD + 1-Pyrroline-5-carboxylate → H+ + NADH + L-Glutamate  (cytosol)
   Genes: NZ_CP043808_1_1073696_1075090 or NZ_CP043808_1_118565_117198 or NZ_CP043808_1_1243230_1244666 or NZ_CP043808_1_913564_915120

4. (S)-1-pyrroline-5-carboxylate:NADP+ oxidoreductase, EC 1.2.1.88, 1.5.1.12
   2 H2O + NADP + 1-Pyrroline-5-carboxylate → H+ + L-Glutamate + NADPH  (cytosol)
   Genes: NZ_CP043808_1_1073696_1075090 or NZ_CP043808_1_118565_117198 or NZ_CP043808_1_1243230_1244666 or NZ_CP043808_1_913564_915120

5. L-1-Pyrroline-3-hydroxy-5-carboxylate:NAD+ oxidoreductase, EC 1.2.1.88, 1.5.1.12
   2 H2O + NAD + 3-Hydroxy-L-1-pyrroline-5-carboxylate ⇌ H+ + NADH + 4-Hydroxy-L-glutamate  (cytosol)
   Genes: NZ_CP043808_1_1073696_1075090 or NZ_CP043808_1_118565_117198 or NZ_CP043808_1_1243230_1244666 or NZ_CP043808_1_913564_915120

6. L-1-Pyrroline-3-hydroxy-5-carboxylate:NADP+ oxidoreductase, EC 1.2.1.88, 1.5.1.12
   2 H2O + NADP + 3-Hydroxy-L-1-pyrroline-5-carboxylate ⇌ H+ + NADPH + 4-Hydroxy-L-glutamate  (cytosol)
   Genes: NZ_CP043808_1_1073696_1075090 or NZ_CP043808_1_118565_117198 or NZ_CP043808_1_1243230_1244666 or NZ_CP043808_1_913564_915120

7. L-erythro-4-Hydroxyglutamate:NAD+ oxidoreductase, EC 1.2.1.88, 1.5.1.12
   2 H+ + NADH + 4-Hydroxy-L-glutamate ⇌ H2O + NAD + L-4-Hydroxyglutamatesemialdehyde  (cytosol)
   Genes: NZ_CP043808_1_1073696_1075090 or NZ_CP043808_1_118565_117198 or NZ_CP043808_1_1243230_1244666 or NZ_CP043808_1_450654_451583 or NZ_CP043808_1_913564_915120